Pathway: Viral life cycle - HIV-1 - Streptomyces sp. RPA4-2
KEGG pathway srpz03250
Organism: Streptomyces sp. RPA4-2 (Prokaryotes > Bacteria > Actinomycetota > Streptomyces)
Derived from the reference map by orthology, which does not show that the pathway is active here.
Class: Genetic Information Processing > Information processing in viruses

[Genes]
  HEP85_21000: peptidylprolyl isomerase [K03767; EC 5.2.1.8]
